Path2Models BMID000000140349: Inositol phosphate metabolism
Organism: Neisseria meningitidis (strain alpha14)
5 reactions and 5 genes.
The model assigns no subsystems; reactions are grouped by the KEGG pathway of their KEGG reaction, so a group may be only a fragment of its pathway. Arrows are two-way because the pipeline did not curate directions.

1. D-glyceraldehyde-3-phosphate aldose-ketose-isomerase (MNXR5115_i), EC 5.3.1.1
   glycerone phosphate <=> D-glyceraldehyde 3-phosphate  (intracellular)
   Genes: NMO_0281 or MetaCyc_GJMX_284_MONOMER

2. 1D-myo-Inositol 3-phosphate phosphohydrolase (MNXR3546_i), EC 3.1.3.25
   H2O + 1D-myo-inositol 3-phosphate(2-) <=> myo-inositol + phosphate  (intracellular)
   Genes: NMO_1184

3. 1D-myo-Inositol 4-phosphate phosphohydrolase (MNXR3547_i), EC 3.1.3.25
   H2O + 1D-myo-inositol 4-phosphate(2-) <=> myo-inositol + phosphate  (intracellular)
   Genes: NMO_1184

4. 1D-myo-Inositol 1-phosphate phosphohydrolase (MNXR3542_i), EC 3.1.3.25
   H2O + 1D-myo-inositol 1-phosphate(2-) <=> myo-inositol + phosphate  (intracellular)
   Genes: NMO_1184 or MetaCyc_GJMX_250_MONOMER or MetaCyc_GJMX_1177_MONOMER

5. 1-Phosphatidyl-1D-myo-inositol-4,5-bisphosphate inositoltrisphosphohydrolase (MNXR54751_i), EC 3.1.4.11
   H2O + 1-phosphatidyl-1D-myo-inositol 3,4-bisphosphate <=> H(+) + 1D-myo-inositol 1,4,5-trisphosphate + 1,2-diacyl-sn-glycerol  (intracellular)